One subsystem of AGORA2 Staphylococcus aureus subsp aureus VRS3a, a genome-scale metabolic model of Staphylococcus aureus subsp aureus VRS3a, version 2.01: 5 reactions and 5 genes.

1. acetolactate decarboxylase, EC 4.1.1.5
   (S)-2-Acetolactate + proton → (R)-Acetoin + Carbon dioxide  (cytosol)
   Genes: MQE_RS15230 or MQE_RS17345
   MetaNetX MNXR79588

2. acetoin dehydrogenase complex, EC 2.3.1.190
   (R)-Acetoin + Coenzyme A + Nicotinamide adenine dinucleotide ⇌ Acetaldehyde + Acetyl-CoA + proton + Nicotinamide adenine dinucleotide - reduced  (cytosol)
   MetaNetX MNXR9077

3. R R butanediol dehydrogenase, EC 1.1.1.4
   R R 2 3 Butanediol + Nicotinamide adenine dinucleotide ⇌ (R)-Acetoin + proton + Nicotinamide adenine dinucleotide - reduced  (cytosol)
   Genes: MQE_RS04945
   MetaNetX MNXR79587

4. acyl-CoA dehydrogenase (butanoyl-CoA), EC 1.3.8.1
   crotonoyl-CoA(4-) + proton + Nicotinamide adenine dinucleotide - reduced ⇌ Butanoyl-CoA + Nicotinamide adenine dinucleotide  (cytosol)
   Genes: MQE_RS05190 or MQE_RS15625
   MetaNetX MNXR410

5. acyl-CoA dehydrogenase (hexanoyl-CoA), EC 1.3.8.1
   proton + trans-Hex-2-enoyl-CoA + Nicotinamide adenine dinucleotide - reduced ⇌ Hexanoyl-CoA (n-C6:0CoA) + Nicotinamide adenine dinucleotide  (cytosol)
   Genes: MQE_RS05190 or MQE_RS15625
   MetaNetX MNXR413

Genes: MQE_RS15230, MQE_RS17345, MQE_RS05190, MQE_RS15625, MQE_RS04945

Subsystem: Butanoate metabolism